C_symbiosum (DriesClose/Validation-PaRMMoSaHN): reductive TCA cycle I
Organism: an organism or community that the file does not name
12 reactions and 2 genes.

1. Succinate:CoA ligase (ADP-forming), EC 6.2.1.5
   ATP + CoA + Succinate <-> Phosphate + ADP + Succinyl-CoA  (cytosol)
   KEGG R00405; MetaNetX MNXR104635

2. citrate hydroxymutase, EC 4.2.1.3, 4.2.1.4
   Citrate <-> Isocitrate  (cytosol)
   Genes: NOEMGP_00490 or NOEMGP_01900
   KEGG R01324; MetaNetX MNXR95384

3. isocitrate hydro-lyase (cis-aconitate-forming), EC 4.2.1.3, 4.2.1.4
   Isocitrate <-> H2O + cis-Aconitate  (cytosol)
   Genes: NOEMGP_00490 or NOEMGP_01900
   KEGG R01900; MetaNetX MNXR95387

4. citrate hydro-lyase (cis-aconitate-forming), EC 4.2.1.3, 4.2.1.4
   Citrate <-> H2O + cis-Aconitate  (cytosol)
   Genes: NOEMGP_00490 or NOEMGP_01900
   KEGG R01325; MetaNetX MNXR95386

5. isocitrate hydro-lyase (cis-aconitate-forming), EC 4.2.1.3, 4.2.1.4
   D-threo-Isocitric acid <-> H2O + cis-Aconitate  (cytosol)
   Genes: NOEMGP_00490 or NOEMGP_01900

6. isocitrate hydro-lyase (cis-aconitate-forming), EC 4.2.1.3, 4.2.1.4
   D-erythro-Isocitric acid <-> H2O + cis-Aconitate  (cytosol)
   Genes: NOEMGP_00490 or NOEMGP_01900

7. Itaconate:CoA ligase (ADP-forming), EC 6.2.1.5
   H+ + ATP + CoA + Itaconate <-> Phosphate + ADP + Itaconyl-CoA  (cytosol)
   KEGG R02404; MetaNetX MNXR100884

8. citrate hydroxymutase, EC 4.2.1.3, 4.2.1.4
   Citrate <-> D-threo-Isocitric acid  (cytosol)
   Genes: NOEMGP_00490 or NOEMGP_01900

9. citrate hydroxymutase, EC 4.2.1.3, 4.2.1.4
   Citrate <-> D-erythro-Isocitric acid  (cytosol)
   Genes: NOEMGP_00490 or NOEMGP_01900

10. pyruvate ferredoxin oxidoreductase, EC 1.2.7.1, 1.2.7.2
   H+ + CO2 + Acetyl-CoA + 2 Reducedferredoxin <-> Pyruvate + CoA + 2 Oxidizedferredoxin  (cytosol)

11. PDH2, EC 1.2.7.1, 1.2.7.2
   2 H+ + Pyruvate + FMN + CoA -> CO2 + Acetyl-CoA + FMNH2  (cytosol)

12. 2-oxobutanoate:ferredoxin 2-oxidoreductase (CoA-propionylating), EC 1.2.7.1, 1.2.7.2
   CoA + 2-Oxobutyrate + 2 Oxidizedferredoxin -> H+ + CO2 + Propionyl-CoA + 2 Reducedferredoxin  (cytosol)

Genes: NOEMGP_00490, NOEMGP_01900